One subsystem of 370_genome (pavan-kumar-s/community_modelling), a genome-scale metabolic model of an organism or community that the file does not name: 5 reactions and 3 genes.

- ATP + H2CO3 + Propionyl-CoA => H+ + ADP + Phosphate + D-methylmalonyl-CoA in the cytosol. Propanoyl-CoA:carbon-dioxide ligase (ADP-forming) (EC 6.4.1.3), encoded by NODE_2_510551_509082.
- Acetyl-CoA + carboxybiotin => Malonyl-CoA + BIOT in the cytosol. Acetyl-CoA carbon-dioxide ligase (EC 2.1.3.15), encoded by NODE_2_512646_510829.
- 4 H+ + ATP + H2CO3 + Butyryl-CoA => ADP + Phosphate + Ethylmalonyl-CoA in the cytosol. butanoyl-CoA:carbon-dioxide ligase (ADP-forming) (EC 6.4.1.3), encoded by NODE_2_510551_509082.
- ATP + H2CO3 + Holo-[carboxylase] => H+ + ADP + Phosphate + Carboxybiotin-carboxyl-carrier protein in the cytosol. biotin-carboxyl-carrier-protein:carbon-dioxide ligase (ADP-forming) (EC 6.3.4.14), encoded by NODE_2_512646_510880.
- Acetyl-CoA + Carboxybiotin-carboxyl-carrier protein => Malonyl-CoA + Holo-[carboxylase] in the cytosol. Acetyl-CoA:carbon-dioxide ligase (ADP-forming) (EC 2.1.3.15), encoded by NODE_2_512646_510829.

Subsystem: 3-hydroxypropanoate cycle